AGORA2 Enterobacter hormaechei FDAARGOS 68: Alanine and aspartate metabolism
Organism: Enterobacter hormaechei FDAARGOS 68
9 reactions and 12 genes.

- L-alanine ⇌ D-alanine in the cytosol. Alanine Racemase (EC 5.1.1.1), encoded by Enterobacter_hormaechei_FDAARGOS_68__.RAST.CDS.3804 or Enterobacter_hormaechei_FDAARGOS_68__.RAST.CDS.1623.
- 2 D-alanine + ATP → ADP + D-Alanyl-D-alanine + proton + hydrogenphosphate in the cytosol. D-alanine--D-alanine ligase (EC 6.3.2.4), no gene assigned.
- D-alanine + Flavin adenine dinucleotide oxidized + Water → Flavin adenine dinucleotide reduced + Ammonium + Pyruvate in the cytosol. D-Amino acid dehydrogenase (EC 1.4.99.1), encoded by Enterobacter_hormaechei_FDAARGOS_68__.RAST.CDS.1622.
- L-aspartate + ATP + L-citrulline → AMP + N(omega)-(L-Arginino)succinate + proton + Diphosphate in the cytosol. Argininosuccinate Synthase (EC 6.3.4.5), encoded by Enterobacter_hormaechei_FDAARGOS_68__.RAST.CDS.357.
- N(omega)-(L-Arginino)succinate ⇌ L-arginine + Fumarate in the cytosol. Argininosuccinate Lyase (EC 4.3.2.1), encoded by Enterobacter_hormaechei_FDAARGOS_68__.RAST.CDS.4257.
- L-aspartate + ATP + L-glutamine + Water → AMP + L-asparagine + L-glutamate + proton + Diphosphate in the cytosol. Asparagine Synthase (Glutamine-Hydrolysing) (EC 6.3.5.4), encoded by Enterobacter_hormaechei_FDAARGOS_68__.RAST.CDS.2854.
- 2-Oxoglutarate + L-aspartate ⇌ L-glutamate + Oxaloacetate in the cytosol. Aspartate Transaminase (EC 2.6.1.1), encoded by Enterobacter_hormaechei_FDAARGOS_68__.RAST.CDS.2565 or Enterobacter_hormaechei_FDAARGOS_68__.RAST.CDS.2015 or Enterobacter_hormaechei_FDAARGOS_68__.RAST.CDS.3073 or Enterobacter_hormaechei_FDAARGOS_68__.RAST.CDS.3553.
- L-aspartate + ATP + Ammonium → AMP + L-asparagine + proton + Diphosphate in the cytosol. asparagine synthetase (EC 6.3.1.1), encoded by Enterobacter_hormaechei_FDAARGOS_68__.RAST.CDS.4145.
- L-aspartate → Fumarate + Ammonium in the cytosol. L-aspartase (EC 4.3.1.1), encoded by Enterobacter_hormaechei_FDAARGOS_68__.RAST.CDS.3732.

Genes: Enterobacter_hormaechei_FDAARGOS_68__.RAST.CDS.3804, Enterobacter_hormaechei_FDAARGOS_68__.RAST.CDS.1623, Enterobacter_hormaechei_FDAARGOS_68__.RAST.CDS.4257, Enterobacter_hormaechei_FDAARGOS_68__.RAST.CDS.357, Enterobacter_hormaechei_FDAARGOS_68__.RAST.CDS.2854, Enterobacter_hormaechei_FDAARGOS_68__.RAST.CDS.4145, Enterobacter_hormaechei_FDAARGOS_68__.RAST.CDS.3732, Enterobacter_hormaechei_FDAARGOS_68__.RAST.CDS.2565, Enterobacter_hormaechei_FDAARGOS_68__.RAST.CDS.2015, Enterobacter_hormaechei_FDAARGOS_68__.RAST.CDS.3073, Enterobacter_hormaechei_FDAARGOS_68__.RAST.CDS.3553, Enterobacter_hormaechei_FDAARGOS_68__.RAST.CDS.1622